One subsystem of Lactobacillus reuteri strain 103o (Tjmoutinho/Lactobacillus), a genome-scale metabolic model of Limosilactobacillus reuteri: 10 reactions and 13 genes.
The model file names no subsystems; reactions are grouped by the subsystem or pathway that their identifiers have in BiGG, VMH, KEGG or MetaCyc, so a group may be only a fragment of its pathway.

1. Methylthioadenosine methylthioribohydrolase, EC 3.2.2.16, 3.2.2.9
   H2O + 5-Methylthioadenosine <=> Adenine + 5-Methylthio-D-ribose  (cytosol)
   Genes: 1598_._346_._peg_._2196 and 1598_._346_._peg_._2196

2. S-Adenosyl-L-homocysteine homocysteinylribohydrolase, EC 3.2.2.9
   H2O + S-Adenosyl-homocysteine <=> Adenine + S-Ribosylhomocysteine  (cytosol)
   Genes: 1598_._346_._peg_._2196 and 1598_._346_._peg_._2196

3. 3-Mercaptolactate:NAD+ oxidoreductase, EC 1.1.1.27
   NAD + 3-Mercaptolactate <=> NADH + H+ + Mercaptopyruvate  (cytosol)
   Genes: 1598_._346_._peg_._1455 or 1598_._346_._peg_._1563 or 1598_._346_._peg_._469 or 1598_._346_._peg_._676 or 1598_._346_._peg_._820 or 1598_._346_._peg_._99

4. 2-keto-4-methylthiobutyrate transamination, EC 2.6.1.5, 2.6.1.57
   L-Glutamate + 4-methylthio 2-oxobutyrate <=> 2-Oxoglutarate + L-Methionine  (cytosol)
   Genes: 1598_._346_._peg_._325

5. S-Adenosyl-L-methionine:L-homocysteine S-methyltransferase, EC 2.1.1.10
   S-Adenosyl-L-methionine + Homocysteine <=> S-Adenosyl-homocysteine + L-Methionine + H+  (cytosol)
   Genes: 1598_._346_._peg_._805

6. ATP:L-methionine S-adenosyltransferase, EC 2.5.1.6
   H2O + ATP + L-Methionine => Phosphate + PPi + S-Adenosyl-L-methionine + H+  (cytosol)
   Genes: 1598_._346_._peg_._1533

7. 5-Methyltetrahydrofolate:L-homocysteine S-methyltransferase, EC 2.1.1.13
   L-Methionine + Tetrahydrofolate => Homocysteine + 5-Methyltetrahydrofolate  (cytosol)

8. Succinyl-CoA:L-homoserine O-succinyltransferase, EC 2.3.1.46
   Succinyl-CoA + L-Homoserine => CoA + O-Succinyl-L-homoserine  (cytosol)
   Genes: 1598_._346_._peg_._70

9. O3-acetyl-L-serine:hydrogen-sulfide 2-amino-2-carboxyethyltransferase, EC 2.5.1.47, 2.5.1.65
   H2S + O-Acetyl-L-serine => Acetate + L-Cysteine  (cytosol)
   Genes: 1598_._346_._peg_._69

10. L-Cysteine hydrogen-sulfide-lyase (deaminating; pyruvate-forming), EC 4.1.99.1, 4.4.1.1, 4.4.1.28
   H2O + L-Cysteine => NH3 + Pyruvate + H+ + H2S  (cytosol)
   Genes: 1598_._346_._peg_._1683

Genes: 1598_._346_._peg_._2196, 1598_._346_._peg_._805, 1598_._346_._peg_._69, 1598_._346_._peg_._1683, 1598_._346_._peg_._1533, 1598_._346_._peg_._1455, 1598_._346_._peg_._1563, 1598_._346_._peg_._469, 1598_._346_._peg_._676, 1598_._346_._peg_._820, 1598_._346_._peg_._99, 1598_._346_._peg_._325, 1598_._346_._peg_._70

Subsystem: Cysteine and methionine metabolism